Arachidonic acid metabolism - Janthinobacterium sp. LM6
KEGG pathway jal00590
Organism: Janthinobacterium sp. LM6 (Prokaryotes > Bacteria > Betaproteobacteria > Janthinobacterium)
The steps and any description are KEGG's general ones. This genome's genes are matched to them by orthology.
Class: Metabolism > Lipid metabolism

[Reactions]
- Phosphatidylcholine <=> Arachidonate. Phosphatidylcholine + H2O <=> 1-Acyl-sn-glycero-3-phosphocholine + Arachidonate (R01317, EC 3.1.1.4). Catalysed by phospholipase A1/A2: BZG29_15785.
- Leukotriene A4 => Leukotriene B4. Leukotriene A4 + H2O <=> Leukotriene B4 (R03057, EC 3.3.2.6). Catalysed by leukotriene-A4 hydrolase: BZG29_03055.
